One subsystem of 2702.343 (emmamglass/Gardnerella_Pangenome), a genome-scale metabolic model of Gardnerella vaginalis: 6 reactions and 6 genes.
The model file names no subsystems; reactions are grouped by the subsystem or pathway that their identifiers have in BiGG, VMH, KEGG or MetaCyc, so a group may be only a fragment of its pathway.
The model names genes by KEGG entries, such as gvh:HMPREF9231_1244. These are probably homologs, not this organism's own genes.

1. 1.1.1.8-RXN, EC 1.1.1.94
   NAD + Glycerol-3-phosphate <=> NADH + H+ + Glycerone-phosphate  (cytosol)
   Genes: gvh:HMPREF9231_1244

2. Glycerol-3-Phosphate Dehydrogenase (Nad(P)+)-(Nadp), EC 1.1.1.94
   NADP + Glycerol-3-phosphate <=> NADPH + H+ + Glycerone-phosphate  (cytosol)
   Genes: gvh:HMPREF9231_1244

3. CTP:phosphatidate cytidyltransferase, EC 2.7.7.41
   1,2-diacyl-sn-glycerol 3-phosphate + CTP <=> CDP-diacylglycerol + PPi  (cytosol)
   Genes: gvg:HMPREF0421_20811

4. CDPdiacylglycerol:sn-glycerol-3-phosphate 3-phosphatidyltransferase, EC 2.7.8.5
   Glycerol-3-phosphate + CDP-diacylglycerol <=> CMP + Phosphatidylglycerophosphate + H+  (cytosol)
   Genes: gvg:HMPREF0421_20870 or gvg:HMPREF0421_20860

5. Cdp-Diacylglycerol:Phosphatidylglycerol 3-Phosphatidyltransferase, EC 2.7.8.-
   Phosphatidylglycerol + CDP-diacylglycerol <=> Cardiolipin + CMP + H+  (cytosol)
   Genes: gvg:HMPREF0421_20814

6. Phsophatidyl-L-serine carboxy-lyase, EC 4.1.1.65
   ps_BS + H+ <=> Phosphatidylethanolamine + CO2  (cytosol)
   Genes: tts:Ththe16_1193

Subsystem: Glycerophospholipid metabolism